One subsystem of AGORA2 Campylobacter ureolyticus ACS 301 V Sch3b, a genome-scale metabolic model of Campylobacter ureolyticus ACS 301 V Sch3b, version 2.01: 14 reactions and 11 genes.

- Acetaldehyde + Water + Nicotinamide adenine dinucleotide → Acetate + 2 proton + Nicotinamide adenine dinucleotide - reduced in the cytosol. Aldehyde Dehydrogenase (Acetaldehyde, NAD) (EC 1.2.1.3, 1.2.1.5), encoded by HMPREF9309_RS01120.
- D-Glycerate 2-phosphate ⇌ Water + Phosphoenolpyruvate in the cytosol. Enolase (EC 4.2.1.11), encoded by HMPREF9309_RS01315.
- ADP + proton + Phosphoenolpyruvate → ATP + Pyruvate in the cytosol. Pyruvate Kinase (EC 2.7.1.40), encoded by HMPREF9309_RS00770.
- D-Fructose 1,6-bisphosphate ⇌ Dihydroxyacetone phosphate + Glyceraldehyde 3-phosphate in the cytosol. Fructose-Bisphosphate Aldolase (EC 4.1.2.13), encoded by HMPREF9309_RS04625.
- Dihydroxyacetone phosphate ⇌ Glyceraldehyde 3-phosphate in the cytosol. Triose-Phosphate Isomerase (EC 5.3.1.1), encoded by HMPREF9309_RS03665.
- Glyceraldehyde 3-phosphate + Nicotinamide adenine dinucleotide + hydrogenphosphate ⇌ 3-Phospho-D-glyceroyl phosphate + proton + Nicotinamide adenine dinucleotide - reduced in the cytosol. Glyceraldehyde-3-Phosphate Dehydrogenase (EC 1.2.1.12, 1.2.1.59), encoded by HMPREF9309_RS03655.
- 3-Phospho-D-glycerate + ATP ⇌ 3-Phospho-D-glyceroyl phosphate + ADP in the cytosol. Phosphoglycerate Kinase (EC 2.7.2.3), encoded by HMPREF9309_RS03660.
- D-Fructose 1,6-bisphosphate + Water → D-Fructose 6-phosphate + hydrogenphosphate in the cytosol. Fructose-Bisphosphatase (EC 3.1.3.11), encoded by HMPREF9309_RS05310.
- beta-D-glucose 6-phosphate ⇌ D-Fructose 6-phosphate in the cytosol. beta-D-Glucose 6-phosphate ketol-isomerase (EC 5.3.1.9), encoded by HMPREF9309_RS04665.
- D-Glucose 6-phosphate ⇌ D-Fructose 6-phosphate in the cytosol. Glucose-6-Phosphate Isomerase (EC 5.3.1.9), encoded by HMPREF9309_RS04665.
- D-Glycerate 2-phosphate ⇌ 3-Phospho-D-glycerate in the cytosol. Phosphoglycerate Mutase (EC 5.4.2.1, 5.4.2.11, 5.4.2.12), encoded by HMPREF9309_RS02845.
- D-Glucose 1-phosphate ⇌ D-Glucose 6-phosphate in the cytosol. Phosphoglucomutase (EC 5.4.2.2, 5.4.2.5, 5.4.2.8), encoded by HMPREF9309_RS05445.
- D-Glucose 6-phosphate ⇌ beta-D-glucose 6-phosphate in the cytosol. alpha-D-Glucose 6-phosphate ketol-isomerase (EC 5.3.1.9), encoded by HMPREF9309_RS04665.
- D-Glyceraldehyde + Water + Nicotinamide adenine dinucleotide ⇌ D-glycerate + 2 proton + Nicotinamide adenine dinucleotide - reduced in the cytosol. D-Glyceraldehyde:NAD+ Oxidoreductase Ec:1.2.1.3, encoded by HMPREF9309_RS01120.

Subsystem: Glycolysis/gluconeogenesis